model (SysBioChalmers/EnzymeConstrained_humanModels): Protein degradation
Organism: Homo sapiens
7 reactions and 16 genes.

- antichymotrypsin + 211 ATP + 211 H2O -> 211 ADP + 34 alanine + 16 arginine + 19 asparagine + 25 aspartate + 3 cysteine + 29 glutamate + 17 glutamine + 16 glycine + 9 histidine + 20 isoleucine + 59 leucine + 26 lysine + 14 methionine + 25 phenylalanine + 211 Pi + 16 proline + 30 serine + 29 threonine + 3 tryptophan + 9 tyrosine + 24 valine in the lysosome. HMR_5261, encoded by CTSA or LGMN or CTSZ or CTSH or CTSC or CTSD or CTSL or CTSV or CTSK or CTSS or CTSB or TPP1 or CTSF or CTSO.
- antitrypsin + 209 ATP + 209 H2O -> 209 ADP + 26 alanine + 7 arginine + 19 asparagine + 24 aspartate + 3 cysteine + 32 glutamate + 18 glutamine + 24 glycine + 13 histidine + 20 isoleucine + 51 leucine + 34 lysine + 10 methionine + 27 phenylalanine + 209 Pi + 19 proline + 25 serine + 30 threonine + 3 tryptophan + 6 tyrosine + 27 valine in the lysosome. HMR_5263, encoded by CTSA or LGMN or CTSZ or CTSH or CTSC or CTSD or CTSL or CTSV or CTSK or CTSS or CTSB or TPP1 or CTSF or CTSO.
- 43 ATP + 43 H2O + mitoApo-[ACP] -> 43 ADP + 3 alanine + arginine + asparagine + 13 aspartate + cysteine + 9 glutamate + 3 glutamine + 3 glycine + histidine + 8 isoleucine + 10 leucine + 7 lysine + 5 methionine + 3 phenylalanine + 43 Pi + 5 proline + 3 serine + threonine + 4 tyrosine + 6 valine in the mitochondria. HMR_5267, no gene assigned.
- 203 ATP + 203 H2O + haptoglobin -> 203 ADP + 30 alanine + 9 arginine + 21 asparagine + 25 aspartate + 12 cysteine + 25 glutamate + 17 glutamine + 31 glycine + 13 histidine + 18 isoleucine + 31 leucine + 35 lysine + 5 methionine + 8 phenylalanine + 203 Pi + 21 proline + 18 serine + 22 threonine + 8 tryptophan + 21 tyrosine + 36 valine in the lysosome. HMR_5274, encoded by CTSA or LGMN or CTSZ or CTSH or CTSC or CTSD or CTSL or CTSV or CTSK or CTSS or CTSB or TPP1 or CTSF or CTSO.
- apoE + 158 ATP + 158 H2O -> 158 ADP + 39 alanine + 34 arginine + asparagine + 11 aspartate + 2 cysteine + 40 glutamate + 32 glutamine + 18 glycine + 2 histidine + 2 isoleucine + 41 leucine + 13 lysine + 8 methionine + 4 phenylalanine + 158 Pi + 8 proline + 14 serine + 12 threonine + 8 tryptophan + 4 tyrosine + 24 valine in the lysosome. HMR_5282, encoded by CTSA or LGMN or CTSZ or CTSH or CTSC or CTSD or CTSL or CTSV or CTSK or CTSS or CTSB or TPP1 or CTSF or CTSO.
- apoA1 + 133 ATP + 133 H2O -> 133 ADP + 23 alanine + 17 arginine + 5 asparagine + 16 aspartate + 30 glutamate + 19 glutamine + 11 glycine + 6 histidine + 41 leucine + 22 lysine + 4 methionine + 8 phenylalanine + 133 Pi + 10 proline + 16 serine + 12 threonine + 5 tryptophan + 7 tyrosine + 15 valine in the lysosome. HMR_5284, encoded by CTSA or LGMN or CTSZ or CTSH or CTSC or CTSD or CTSL or CTSV or CTSK or CTSS or CTSB or TPP1 or CTSF or CTSO.
- 175 ATP + glycogenin + 175 H2O -> 175 ADP + 22 alanine + 12 arginine + 12 asparagine + 26 aspartate + 6 cysteine + 15 glutamate + 14 glutamine + 18 glycine + 9 histidine + 12 isoleucine + 39 leucine + 18 lysine + 8 methionine + 20 phenylalanine + 175 Pi + 15 proline + 31 serine + 25 threonine + 7 tryptophan + 13 tyrosine + 28 valine in the cytosol. HMR_5288 (EC 4.2.1.134), encoded by HACD1 or HACD2. PMID 10395894, 10721716, 15489334, 8602861, 8661012.

Genes: CTSA, LGMN, CTSZ, CTSH, CTSC, CTSD, CTSL, CTSV, CTSK, CTSS, CTSB, TPP1, CTSF, CTSO, HACD1, HACD2